lipoic acid metabolism in an organism or community that the file does not name
Subsystem of new_model_v2 (LewisLabUCSD/celegans_reconciliation), a genome-scale metabolic model of an organism or community that the file does not name. It holds 4 reactions and 2 genes.

1. Lipoyl(octanoyl) transferase (RXN0_947_c), EC 2.3.1.181
   octanoyl-[acp] + non-lipoylated protein-lipoyl domain -> holo-[acp] + octanoylated protein lipoyl-domain  (cytosol)

2. RXN0_949_c, EC 2.8.1.8
   2 S-Adenosyl-L-methionine + 2 sulfide(2-) + octanoylated protein lipoyl-domain -> 2 L-Methionine + 2 5-deoxyadenosine + lipoylated protein lipoyl-domain  (cytosol)
   Genes: M01F1.3
   Note: proteins: M01F1.3

3. lipoate—protein ligase (RXN_8654_c), EC 2.7.7.63
   ATP + H+ + (R)-lipoate -> Diphosphate + lipoyl-adenylate  (cytosol)

4. lipoate—protein ligase (RXN_8655_c), EC 2.7.7.63
   lipoyl-adenylate + non-lipoylated protein-lipoyl domain -> AMP + lipoylated protein lipoyl-domain  (cytosol)
   Genes: C45G3.5
   Note: proteins: C45G3.3

Genes: C45G3.5, M01F1.3